AGORA2 Enterococcus faecalis SF26630: Glutamate metabolism
Organism: Enterococcus faecalis SF26630
5 reactions and 5 genes.

reaction | equation | compartment | EC | gene rule | PMID
GLUR: glutamate racemase | D-Glutamate <-> L-glutamate | cytosol | 5.1.1.3 | 1158620.3.1113.peg | -
ALATA_L: L-Alanine Transaminase | 2-Oxoglutarate + L-alanine <-> L-glutamate + Pyruvate | cytosol | 2.6.1.2 | 1158620.3.1298.peg | -
GLNS: Glutamine Synthetase | ATP + L-glutamate + Ammonium -> ADP + L-glutamine + H+ + phosphate | cytosol | 6.3.1.2 | 1158620.3.2033_18.peg | -
GLUOX: L-Glutamate:NADP+ oxidoreductase (transaminating) | 2 L-glutamate + NADP+ <-> 2-Oxoglutarate + L-glutamine + H+ + NADPH | cytosol | 1.4.1.13 | unknown gene and (UCE_RS16240 or UCE_RS16140) | -
P5CD: 1-pyrroline-5-carboxylate dehydrogenase | 1-Pyrroline-5-carboxylate + 2 H2O + NAD+ -> L-glutamate + H+ + NADH | cytosol | 1.5.1.12 | - | -

Genes: 1158620.3.1298.peg, 1158620.3.2033_18.peg, UCE_RS16240, UCE_RS16140, 1158620.3.1113.peg